One subsystem of Opitutus_sp_GAS368 (AuReMe/HoloInteract), a genome-scale metabolic model of Opitutus sp. GAS368: 8 reactions and 8 genes.

1. phosphoglycerate kinase
   3-phospho-D-glycerate + ATP ⇌ 3-phospho-D-glyceroyl phosphate + ADP  (cytosol)
   Genes: BLU29_RS18485

2. type I glyceraldehyde-3-phosphate dehydrogenase
   D-glyceraldehyde 3-phosphate + phosphate + NAD+ ⇌ H+ + 3-phospho-D-glyceroyl phosphate + NADH  (cytosol)
   Genes: BLU29_RS01220

3. transketolase
   D-sedoheptulose 7-phosphate + D-glyceraldehyde 3-phosphate ⇌ D-ribose 5-phosphate + D-xylulose 5-phosphate  (cytosol)
   Genes: BLU29_RS00420

4. ribose 5-phosphate isomerase B
   D-ribose 5-phosphate ⇌ D-ribulose 5-phosphate  (cytosol)
   Genes: BLU29_RS02200

5. ribulose-phosphate 3-epimerase
   D-ribulose 5-phosphate ⇌ D-xylulose 5-phosphate  (cytosol)
   Genes: BLU29_RS15585

6. transketolase
   D-erythrose 4-phosphate + D-xylulose 5-phosphate ⇌ β-D-fructofuranose 6-phosphate + D-glyceraldehyde 3-phosphate  (cytosol)
   Genes: BLU29_RS00420

7. transaldolase
   D-sedoheptulose 7-phosphate + D-glyceraldehyde 3-phosphate ⇌ β-D-fructofuranose 6-phosphate + D-erythrose 4-phosphate  (cytosol)
   Genes: (BLU29_RS11495) or (BLU29_RS05945)

8. triose-phosphate isomerase
   D-glyceraldehyde 3-phosphate ⇌ glycerone phosphate  (cytosol)
   Genes: BLU29_RS18480

Subsystem: formaldehyde assimilation III (dihydroxyacetone cycle)